One subsystem of AGORA2 Streptococcus sanguinis SK160, a genome-scale metabolic model of Streptococcus sanguinis SK160, version 2.01: 3 reactions and 4 genes.

1. 4-oxalocrotonate tautomerase, EC 5.3.2.6
   2-Hydroxymuconate <=> 4-Oxalocrotonate  (cytosol)
   Genes: WP_002912421.1 or HMPREF9384_RS03185

2. 4-Carboxy-2-hydroxymuconate semialdehyde Hydrolase
   4-Carboxy-2-hydroxymuconate semialdehyde + Water <=> 4-Carboxy-2-oxo-4-pentenoate + Formate + proton  (cytosol)
   Genes: HMPREF9384_RS06285

3. 4-carboxymuconolactone decarboxylase, EC 4.1.1.44
   2-Carboxy-2,5-dihydro-5-oxofuran-2-acetate + proton => 5-Oxo-4,5-dihydrofuran-2-acetate + Carbon dioxide  (cytosol)
   Genes: WP_002911947.1

Subsystem: Benzoate degradation